flavin biosynthesis III (fungi) in an organism or community that the file does not name
Subsystem of Oscillatoria-nigro-viridis (paromita98/RECONSTRUCTION-OF-GENOME-SCALE-METABOLIC-MODEL), a genome-scale metabolic model of an organism or community that the file does not name. It holds 9 reactions and 3 genes.

- 3 H2O + GTP → PPi + 3 H+ + Formate + 2,5-Diamino-6-(5'-phosphoribosylamino)-4-pyrimidineone in the cytosol. GTP 7,8-8,9-dihydrolase (diphosphate-forming) (EC 3.5.4.25), encoded by NC_019729_1_6769819_6771420. KEGG R00425; MetaNetX MNXR100455.
- H2O + H+ + 2,5-Diamino-6-(5'-phosphoribosylamino)-4-pyrimidineone → NH3 + 5-Amino-6--5-phosphoribosylaminouracil in the cytosol. 2,5-Diamino-6-hydroxy-4-(5-phosphoribosylamino)-pyrimidine 2-aminohydrolase (EC 3.5.4.26), encoded by NC_019729_1_2073899_2072826. KEGG R03459; MetaNetX MNXR97435.
- D-Ribulose5-phosphate → H+ + Formate + 3-4-dihydroxy-2-butanone4-phosphate in the cytosol. D-ribulose 5-phosphate formate-lyase (L-3,4-dihydroxybutan-2-one 4-phosphate-forming) (EC 4.1.99.12), encoded by NC_019729_1_6769819_6771420. KEGG R07281; MetaNetX MNXR97178.
- 4--1-D-Ribitylamino-5-aminouracil + 3-4-dihydroxy-2-butanone4-phosphate ⇌ 2 H2O + Phosphate + H+ + 6-7-Dimethyl-8--1-D-ribityllumazine in the cytosol. 5-amino-6-(D-ribitylamino)uracil butanedionetransferase (EC 2.5.1.78), no gene assigned. KEGG R04457; MetaNetX MNXR97501.
- H+ + 2 6-7-Dimethyl-8--1-D-ribityllumazine → Riboflavin + 4--1-D-Ribitylamino-5-aminouracil in the cytosol. 6,7-Dimethyl-8-(1-D-ribityl)lumazine:6,7-dimethyl-8-(1-D-ribityl)lumazine 2,3-butanediyltransferase (EC 2.5.1.9), no gene assigned. KEGG R00066; MetaNetX MNXR103430.
- Riboflavin + ATP → H+ + ADP + FMN in the cytosol. ATP:riboflavin 5'-phosphotransferase (EC 2.7.1.26), encoded by NC_019729_1_3376990_3377853. KEGG R00549; MetaNetX MNXR103429.
- ATP + FMN ⇌ PPi + FAD in the cytosol. ATP:FMN adenylyltransferase (EC 2.7.7.2), encoded by NC_019729_1_3376990_3377853. KEGG R00161; MetaNetX MNXR95501.
- H2O + H+ + 2,5-diamino-6-ribitylamino-4(3H)-pyrimidinone 5'-phosphate → NH3 + 5-Amino-6--5-phosphoribitylaminouracil in the cytosol. 2,5-diamino-6-ribitylamino-4(3H)-pyrimidinone 5'-phosphate deaminase (EC 3.5.4.26), encoded by NC_019729_1_2073899_2072826. KEGG R09377; MetaNetX MNXR112805.
- H2O + 5-Amino-6--5-phosphoribitylaminouracil → Phosphate + 4--1-D-Ribitylamino-5-aminouracil in the cytosol. pyrimidine phosphatase (EC 3.1.3.104), no gene assigned. KEGG R07280; MetaNetX MNXR96145.